One subsystem of AGORA2 Escherichia coli PA33, a genome-scale metabolic model of Escherichia coli PA33, version 2.01: 11 reactions and 12 genes.

1. Acetoacetyl Coenzyme A:Acetate Coa-Transferase, EC 6.2.1.16
   Acetoacetate + ATP + CoA → Acetoacetyl-CoA + AMP + Diphosphate  (cytosol)
   Genes: ECPA33_RS13430 and unknown gene

2. Methylmalonyl-CoA mutase, EC 5.4.99.2
   Succinyl-CoA ⇌ (R)-methylmalonyl-CoA(5-)  (cytosol)
   Genes: ECPA33_RS07555

3. 2-Oxobutanoate formate lyase, EC 2.3.1.54
   2-Oxobutanoate + CoA → Formate + Propanoyl-CoA  (cytosol)
   Genes: (ECPA33_RS02320 or ECPA33_RS06590) or ECPA33_RS06590

4. 2-Methylcitrate Synthase, EC 2.3.3.5
   H2O + Oxaloacetate + Propanoyl-CoA → 2-methylcitrate(3-) + CoA + H+  (cytosol)
   Genes: ECPA33_RS22895

5. 2-methylcitrate dehydratase, EC 4.2.1.79
   2-methylcitrate(3-) → (Z)-but-2-ene-1,2,3-tricarboxylate + H2O  (cytosol)
   Genes: ECPA33_RS22890

6. 2-methylisocitrate dehydratase, EC 4.2.1.99
   (Z)-but-2-ene-1,2,3-tricarboxylate + H2O → (2S,3R)-3-hydroxybutane-1,2,3-tricarboxylate  (cytosol)

7. methylisocitrate lyase, EC 4.1.3.30
   (2S,3R)-3-hydroxybutane-1,2,3-tricarboxylate ⇌ Pyruvate + Succinate  (cytosol)
   Genes: ECPA33_RS22900

8. Phosphate acetyltransferase, EC 2.3.1.8
   phosphate + Propanoyl-CoA → CoA + Propanoyl phosphate  (cytosol)
   Genes: ECPA33_RS10560

9. Propionate kinase, EC 2.7.2.1
   ADP + Propanoyl phosphate ⇌ ATP + Propionate  (cytosol)
   Genes: (ECPA33_RS06585 or ECPA33_RS10565) or ECPA33_RS06585

10. Acetate Coenzyme A Ligase (ADP-Forming), EC 6.2.1.13
   ATP + CoA + Propionate → ADP + phosphate + Propanoyl-CoA  (cytosol)
   Genes: ECPA33_RS22885 and ECPA33_RS01735

11. Acetyl Coenzyme A Synthase (Propionate), EC 6.2.1.17
   ATP + CoA + Propionate → AMP + Propanoyl-CoA + Diphosphate  (cytosol)
   Genes: ECPA33_RS22885

Subsystem: Propanoate metabolism